# alpha-Linolenic acid metabolism - Rhodococcus erythropolis BG43
KEGG pathway reb00592
Organism: Rhodococcus erythropolis BG43 (Prokaryotes > Bacteria > Actinomycetota > Rhodococcus)
Derived from the reference map by orthology, which does not show that the pathway is active here.
Class: Metabolism > Lipid metabolism

[Reactions]
  OPC8-CoA => trans-2-Enoyl-OPC8-CoA. OPC8-CoA + FAD <=> trans-2-Enoyl-OPC8-CoA + FADH2 (R07888, EC 1.3.3.6). Catalysed by acyl-CoA oxidase: XU06_08180.
  3-Oxo-OPC8-CoA => OPC6-CoA. OPC6-CoA + Acetyl-CoA <=> CoA + 3-Oxo-OPC8-CoA (R07891, EC 2.3.1.16). Catalysed by acetyl-CoA acyltransferase: XU06_23710, XU06_23755, XU06_24990, XU06_29550, XU06_13315, XU06_00730, XU06_06965, XU06_27115.
  OPC6-CoA => trans-2-Enoyl-OPC6-CoA. OPC6-CoA + FAD <=> trans-2-Enoyl-OPC6-CoA + FADH2 (R07892, EC 1.3.3.6). Catalysed by acyl-CoA oxidase: XU06_08180.
  3-Oxo-OPC6-CoA => OPC4-CoA. OPC4-CoA + Acetyl-CoA <=> CoA + 3-Oxo-OPC6-CoA (R07895, EC 2.3.1.16). Catalysed by acetyl-CoA acyltransferase: XU06_23710, XU06_23755, XU06_24990, XU06_29550, XU06_13315, XU06_00730, XU06_06965, XU06_27115.
  OPC4-CoA => trans-2-Enoyl-OPC4-CoA. OPC4-CoA + FAD <=> trans-2-Enoyl-OPC4-CoA + FADH2 (R07896, EC 1.3.3.6). Catalysed by acyl-CoA oxidase: XU06_08180.
  3-Oxo-OPC4-CoA => (+)-7-Isojasmonic acid CoA. (+)-7-Isojasmonic acid CoA + Acetyl-CoA <=> CoA + 3-Oxo-OPC4-CoA (R07899, EC 2.3.1.16). Catalysed by acetyl-CoA acyltransferase: XU06_23710, XU06_23755, XU06_24990, XU06_29550, XU06_13315, XU06_00730, XU06_06965, XU06_27115.

[Compounds on the reference map, across all species]
Phosphatidylcholine; (9S,13S,15Z)-12-Oxophyto-10,15-dienoate; (9Z,15Z)-(13S)-12,13-Epoxyoctadeca-9,11,15-trienoic acid; (9S,13S,15Z)-12-Oxo-10,11-dihydrophyto-15-enoate; 13(S)-HPOT; (9Z,12Z,15Z)-Octadecatrienoic acid; (-)-Jasmonic acid; 3-Hexenol; Methyl jasmonate; Stearidonic acid; Traumatic acid; Traumatin; 3-Hexenal; 12-Oxo-9(Z)-dodecenoic acid; 13(S)-HOT; (+)-7-Isojasmonic acid; (+)-7-Isomethyljasmonate; Etherolenic acid; Colnelenic acid; 9(S)-HPOT; 9-Oxononanoic acid; 3,6-Nonadienal; 9,10-EOT; 10-OPDA; 9(S)-HOT; OPC8-CoA; trans-2-Enoyl-OPC8-CoA; 3-Oxo-OPC8-CoA; OPC6-CoA; trans-2-Enoyl-OPC6-CoA; 3-Oxo-OPC6-CoA; OPC4-CoA; trans-2-Enoyl-OPC4-CoA; 3-Oxo-OPC4-CoA; (+)-7-Isojasmonic acid CoA; 2(R)-HPOT; 2(R)-HOT; Heptadecatrienal; Norlinolenic acid; Volicitin; 17-Hydroxylinolenic acid; (3Z)-Hex-3-en-1-yl acetate; 9-Hydroxy-12-oxo-10(E),15(Z)-octadecadienoic acid; 9-Hydroxy-12-oxo-15(Z)-octadecenoic acid
